Cardiolipin Biosynthesis CL(22:5(7Z,10Z,13Z,16Z,19Z)/20:4(5Z,8Z,11Z,14Z)/20:4(5Z,8Z,11Z,14Z)/20:2(11Z,14Z)) (SMP0337044)

Organism: Mus musculus
Category: Metabolite Pathway / Metabolic

Reactions among these elements:
1. Dihydroxyacetone phosphate + NADH => Glycerol 3-phosphate + NAD; catalyst: Glycerol-3-phosphate dehydrogenase [NAD(+)], cytoplasmic (Gpd1)
2. Clupanodonoyl-CoA + Glycerol 3-phosphate => Coenzyme A + LysoPA(22:5(7Z,10Z,13Z,16Z,19Z)/0:0); catalyst: Glycerol-3-phosphate acyltransferase (Gpam)
3. LysoPA(22:5(7Z,10Z,13Z,16Z,19Z)/0:0) + Arachidonyl-CoA => PA(22:5(7Z,10Z,13Z,16Z,19Z)/20:4(5Z,8Z,11Z,14Z)) + Coenzyme A; catalyst: 1-Acyl-sn-glycerol-3-phosphate acyltransferase epsilon (Agpat5)
4. Cytidine triphosphate + PA(22:5(7Z,10Z,13Z,16Z,19Z)/20:4(5Z,8Z,11Z,14Z)) => Pyrophosphate + CDP-DG(22:5(7Z,10Z,13Z,16Z,19Z)/20:4(5Z,8Z,11Z,14Z)); catalyst: Phosphatidate cytidylyltransferase 2 (Cds2)
5. CDP-DG(22:5(7Z,10Z,13Z,16Z,19Z)/20:4(5Z,8Z,11Z,14Z)) + Glycerol 3-phosphate => PGP(22:5(7Z,10Z,13Z,16Z,19Z)/20:4(5Z,8Z,11Z,14Z)) + Cytidine monophosphate; catalyst: CDP-diacylglycerol--glycerol-3-phosphate 3-phosphatidyltransferase, mitochondrial (Pgs1)

Proteins:
Glycerol-3-phosphate dehydrogenase [NAD(+)], cytoplasmic (Gpd1, P13707); Glycerol-3-phosphate dehydrogenase [NAD(+)], cytoplasmic (Gpd1, Q5DTS5); 1-Acyl-sn-glycerol-3-phosphate acyltransferase epsilon (Agpat5, Q9D1E8); 1-acyl-sn-glycerol-3-phosphate acyltransferase epsilon (Agpat5, Q8CGN6); Phosphatidate cytidylyltransferase 2 (Cds2, Q99L43); Phosphatidate cytidylyltransferase 2 (Cds2, Q6NSU1); CDP-diacylglycerol--glycerol-3-phosphate 3-phosphatidyltransferase, mitochondrial (Pgs1, Q8BHF7); CDP-diacylglycerol--glycerol-3-phosphate 3-phosphatidyltransferase, mitochondrial (Pgs1, Q8R4R7); Phosphatidylglycerophosphatase and protein-tyrosine phosphatase 1 (Ptpmt1, Q66GT5); Phosphatidylglycerophosphatase and protein-tyrosine phosphatase 1 (Ptpmt1, Q9D622); Glycerol-3-phosphate acyltransferase; Cardiolipin synthase

Genes in the diagram:
Gpam, Crls1

Metabolites:
Arachidonyl-CoA; CDP-DG(20:4(5Z,8Z,11Z,14Z)/20:2(11Z,14Z)); CDP-DG(22:5(7Z,10Z,13Z,16Z,19Z)/20:4(5Z,8Z,11Z,14Z)); Clupanodonoyl-CoA; Coenzyme A; Cytidine monophosphate; Cytidine triphosphate; Dihydroxyacetone phosphate; Glycerol 3-phosphate; Hydrogen Ion; LysoPA(22:5(7Z,10Z,13Z,16Z,19Z)/0:0); NAD; NADH; PA(22:5(7Z,10Z,13Z,16Z,19Z)/20:4(5Z,8Z,11Z,14Z)); PG(16:0/16:0); PGP(22:5(7Z,10Z,13Z,16Z,19Z)/20:4(5Z,8Z,11Z,14Z)); Phosphate; Pyrophosphate; Water

Summary:
Cardiolipin (CL) is an important component of the inner mitochondrial membrane where it constitutes about 20% of the total lipid composition. It is essential for the optimal function of numerous enzymes that are involved in mitochondrial energy metabolism (Wikipedia). Cardiolipin biosynthesis occurs mainly in the mitochondria, but there also exists an alternative synthesis route for CDP-diacylglycerol that takes place in the endoplasmic reticulum. This second route may supplement this pathway. All membrane-localized enzymes are coloured dark green in the image. First, dihydroxyacetone phosphate (or glycerone phosphate) from glycolysis is used by the cytosolic enzyme glycerol-3-phosphate dehydrogenase [NAD(+)] to synthesize sn-glycerol 3-phosphate. Second, the mitochondrial outer membrane enzyme glycerol-3-phosphate acyltransferase esterifies an acyl-group to the sn-1 position of sn-glycerol 3-phosphate to form 1-acyl-sn-glycerol 3-phosphate (lysophosphatidic acid or LPA). Third, the enzyme 1-acyl-sn-glycerol-3-phosphate acyltransferase converts LPA into phosphatidic acid (PA or 1,2-diacyl-sn-glycerol 3-phosphate) by esterifying an acyl-group to the sn-2 position of the glycerol backbone. PA is then transferred to the inner mitochondrial membrane to continue cardiolipin synthesis. Fourth, magnesium-dependent phosphatidate cytidylyltransferase catalyzes the conversion of PA into CDP-diacylglycerol. Fifth, CDP-diacylglycerol--glycerol-3-phosphate 3-phosphatidyltransferase synthesizes phosphatidylglycerophosphate (PGP). Sixth, phosphatidylglycerophosphatase and protein-tyrosine phosphatase dephosphorylates PGP to form phosphatidylglycerol (PG). Last, cardiolipin synthase catalyzes the synthesis of cardiolipin by transferring a phosphatidyl group from a second CDP-diacylglycerol to PG. It requires a divalent metal cation cofactor.

References:
PMID 3027100, PMID 3755721, PMID 3015943, PMID 1721057, PMID 16682971, PMID 16141072